One subsystem of 1307.4627 (emmamglass/PATHGENN), a genome-scale metabolic model of Streptococcus suis: 68 reactions and 58 genes.
The model file names no subsystems; reactions are grouped by the subsystem or pathway that their identifiers have in BiGG, VMH, KEGG or MetaCyc, so a group may be only a fragment of its pathway.
The model names genes by KEGG entries, such as sst:SSUST3_1947. These are probably homologs, not this organism's own genes.

- CMP + H2O -> Cytidine + Phosphate in the cytosol. Cytidine-5'-Monophosphate Phosphohydrolase (EC 3.1.3.5, 3.1.3.91), encoded by sst:SSUST3_1947 or sgo:SGO_0096 or ssus:NJAUSS_0941 or sgg:SGGBAA2069_c11720 or bih:BIP78_1623 or bcir:C2I06_22655 or tco:Theco_1499 or ssui:T15_1540 or paeq:R50912_06795.
- H2O + H+ + Cytidine <-> NH3 + Uridine in the cytosol. Cytidine Deaminase (EC 3.5.4.5), encoded by sagp:V193_04415 or fpr:FP2_09840 or ssb:SSUBM407_0848.
- Phosphate + Uridine <-> Uracil + Ribose 1-phosphate in the cytosol. Uridine:Phosphate Alpha-D-Ribosyltransferase (EC 2.4.2.2, 2.4.2.3), encoded by ssb:SSUBM407_1142 or ssb:SSUBM407_0846.
- Uracil + PRPP -> PPi + H+ + UMP in the cytosol. UMP diphosphorylase (EC 2.4.2.9), encoded by ssb:SSUBM407_1098 or sst:SSUST3_1394.
- UMP + H2O -> Uridine + Phosphate in the cytosol. Rxnqt-4150 (EC 3.1.3.5), encoded by sst:SSUST3_1947 or sgo:SGO_0096 or ssus:NJAUSS_0941 or sgg:SGGBAA2069_c11720 or bih:BIP78_1623 or bcir:C2I06_22655 or tco:Theco_1499 or ssui:T15_1540 or paeq:R50912_06795.
- ITP + Uridine <-> IDP + H+ + UMP in the cytosol. ITP:uridine 5'-phosphotransferase (EC 2.7.1.48), encoded by ssb:SSUBM407_1521.
- ITP + Cytidine <-> CMP + H+ + IDP in the cytosol. ITP:cytidine 5'-phosphotransferase (EC 2.7.1.48), encoded by ssb:SSUBM407_1521.
- ATP + H+ + UMP <-> ADP + UDP in the cytosol. Ump Kinase (EC 2.7.4.14, 2.7.4.22, 2.7.4.4), encoded by ssu:SSU05_1271 or ssi:SSU1160.
- dUTP + Uridine <-> H+ + UMP + dUDP in the cytosol. dUTP:uridine 5'-phosphotransferase (EC 2.7.1.48), encoded by ssb:SSUBM407_1521.
- dGTP + Uridine <-> H+ + UMP + dGDP in the cytosol. dGTP:uridine 5'-phosphotransferase (EC 2.7.1.48), encoded by ssb:SSUBM407_1521.
- GTP + Uridine <-> GDP + H+ + UMP in the cytosol. GTP:uridine 5'-phosphotransferase (EC 2.7.1.48), encoded by ssb:SSUBM407_1521.
- UTP + Uridine <-> UDP + H+ + UMP in the cytosol. UTP:uridine 5'-phosphotransferase (EC 2.7.1.48), encoded by ssb:SSUBM407_1521.
- Uridine + dCTP <-> H+ + UMP + dCDP in the cytosol. dCTP:uridine 5'-phosphotransferase (EC 2.7.1.48), encoded by ssb:SSUBM407_1521.
- Uridine + TTP <-> H+ + UMP + dTDP in the cytosol. dTTP:uridine 5'-phosphotransferase (EC 2.7.1.48), encoded by ssb:SSUBM407_1521.
- ATP + Uridine <-> ADP + H+ + UMP in the cytosol. ATP:uridine 5'-phosphotransferase (EC 2.7.1.48), encoded by ssb:SSUBM407_1521.
- dATP + Uridine <-> H+ + UMP + dADP in the cytosol. dATP:uridine 5'-phosphotransferase (EC 2.7.1.48), encoded by ssb:SSUBM407_1521.
- dATP + Cytidine <-> CMP + H+ + dADP in the cytosol. dATP:cytidine 5'-phosphotransferase (EC 2.7.1.48), encoded by ssb:SSUBM407_1521.
- TTP + Cytidine <-> dTDP + CMP + H+ in the cytosol. dTTP:cytidine 5'-phosphotransferase (EC 2.7.1.48), encoded by ssb:SSUBM407_1521.
- ATP + H+ + dTMP <-> ADP + dTDP in the cytosol. Thymidylate Kinase (EC 2.7.4.12, 2.7.4.13, 2.7.4.9), encoded by sst:SSUST3_0822.
- ATP + dTDP <-> ADP + TTP in the cytosol. Dtdp Phosphotransferase (EC 2.7.4.6), encoded by mig:Metig_1455 or ssq:SSUD9_0988.
- CDP + trdrd <-> dCDP + H2O + trdox in the cytosol. 2'-Deoxycytidine diphosphate:oxidized-thioredoxin 2'-oxidoreductase (EC 1.17.4.1), encoded by ssb:SSUBM407_0740 or sst:SSUST3_1221 or jpo:G7058_09485 or abi:Aboo_1160 or thm:CL1_0862.
- ATP + H+ + dCMP <-> ADP + dCDP in the cytosol. Cytidylate Kinase (EC 2.7.4.14, 2.7.4.25), encoded by ssu:SSU05_1271.
- dCTP + Cytidine <-> CMP + H+ + dCDP in the cytosol. dCTP:cytidine 5'-phosphotransferase (EC 2.7.1.48), encoded by ssb:SSUBM407_1521.
- H2O + dCDP -> Phosphate + 2 H+ + dCMP in the cytosol. dCDP nucleotidohydrolase (EC 3.6.1.12, 3.6.1.6), encoded by kqi:F1D05_37575.
- dCMP + H2O -> Deoxycytidine + Phosphate in the cytosol. 5'-Nucleotidase (Dcmp) (EC 3.1.3.-, 3.1.3.5), encoded by sst:SSUST3_1947 or sgo:SGO_0096 or ssus:NJAUSS_0941 or sgg:SGGBAA2069_c11720 or bih:BIP78_1623 or bcir:C2I06_22655 or tco:Theco_1499 or ssui:T15_1540 or paeq:R50912_06795.
- H2O + H+ + Deoxycytidine <-> NH3 + Deoxyuridine in the cytosol. Deoxycytidine aminohydrolase (EC 3.5.4.14, 3.5.4.5), encoded by sagp:V193_04415 or fpr:FP2_09840 or ssb:SSUBM407_0848.
- ATP + Deoxyuridine <-> ADP + H+ + dUMP in the cytosol. ATP:deoxyuridine 5'-phosphotransferase (EC 2.7.1.21), encoded by sst:SSUST3_0981.
- dUMP + H2O -> Deoxyuridine + Phosphate in the cytosol. 5'-Nucleotidase (Dump) (EC 3.1.3.5), encoded by sst:SSUST3_1947 or sgo:SGO_0096 or ssus:NJAUSS_0941 or sgg:SGGBAA2069_c11720 or bih:BIP78_1623 or bcir:C2I06_22655 or tco:Theco_1499 or ssui:T15_1540 or paeq:R50912_06795.
- Phosphate + Deoxyuridine <-> Uracil + deoxyribose-1-phosphate in the cytosol. deoxyuridine:orthophosphate 2-deoxy-D-ribosyltransferase (EC 2.4.2.1, 2.4.2.23, 2.4.2.3), encoded by ssb:SSUBM407_1142 or ssa:SSA_2046 or ssb:SSUBM407_1344 or sst:SSUST3_1309 or ssb:SSUBM407_0846.
- Phosphate + Thymidine <-> Thymine + deoxyribose-1-phosphate in the cytosol. Thymidine:Phosphate Deoxy-Alpha-D-Ribosyltransferase (EC 2.4.2.2, 2.4.2.4), encoded by ssb:SSUBM407_0846.
- 5-10-Methylenetetrahydrofolate + dUMP -> Dihydrofolate + dTMP in the cytosol. 5,10-Methylenetetrahydrofolate:dUMP C-methyltransferase (EC 2.1.1.45), encoded by ssf:SSUA7_0774.
- dTMP + H2O -> Thymidine + Phosphate in the cytosol. 5'-nucleotidase (dTMP) (EC 3.1.3.35, 3.1.3.5), encoded by sst:SSUST3_1947 or sgo:SGO_0096 or ssus:NJAUSS_0941 or sgg:SGGBAA2069_c11720 or bih:BIP78_1623 or bcir:C2I06_22655 or tco:Theco_1499 or ssui:T15_1540 or paeq:R50912_06795.
- Thymidine + ATP <-> dTMP + ADP + H+ in the cytosol. ATP:thymidine 5'-phosphotransferase (EC 2.7.1.21), encoded by sst:SSUST3_0981.
- H2O + H+ + dCMP <-> NH3 + dUMP in the cytosol. Dcmp Aminohydrolase (EC 3.5.4.12), encoded by ssk:SSUD12_1580.
- ATP + H+ + dUMP <-> ADP + dUDP in the cytosol. ATP:dUMP phosphotransferase (EC 2.7.4.4, 2.7.4.9), encoded by sst:SSUST3_0822.
- UDP + trdrd <-> dUDP + trdox + H2O in the cytosol. 2'-Deoxyuridine 5'-diphosphate:oxidized-thioredoxin (EC 1.17.4.1), encoded by ssb:SSUBM407_0740 or sst:SSUST3_1221 or jpo:G7058_09485 or abi:Aboo_1160 or thm:CL1_0862.
- dUTP + Cytidine <-> CMP + H+ + dUDP in the cytosol. dUTP:cytidine 5'-phosphotransferase (EC 2.7.1.48), encoded by ssb:SSUBM407_1521.
- ATP + dUDP <-> ADP + dUTP in the cytosol. Dudp Phosphotransferase (EC 2.7.4.6), encoded by mig:Metig_1455 or ssq:SSUD9_0988.
- H2O + dUTP -> PPi + 2 H+ + dUMP in the cytosol. Dutp Pyrophosphatase (EC 3.6.1.19, 3.6.1.23), encoded by sst:SSUST3_1883 or ssb:SSUBM407_1590 or ntr:B0W44_04475.
- NADPH + H+ + trdox <-> NADP + trdrd in the cytosol. Thioredoxin Reductase (Nadph) (EC 1.6.4.5, 1.8.1.9), encoded by upi:EJG51_003790 or ccur:IAR63_01825 or ssu:SSU05_1737 or mhad:B586_16720.
- ATP + dCDP <-> ADP + dCTP in the cytosol. Dcdp Phosphotransferase (EC 2.7.4.6), encoded by mig:Metig_1455 or ssq:SSUD9_0988.
- dCTP + H2O -> PPi + 2 H+ + dCMP in the cytosol. dCTP nucleotidohydrolase (EC 3.6.1.12, 3.6.1.65, 3.6.1.9), encoded by kqi:F1D05_37575.
- dGTP + Cytidine <-> CMP + H+ + dGDP in the cytosol. dGTP:cytidine 5'-phosphotransferase (EC 2.7.1.48), encoded by ssb:SSUBM407_1521.
- Cytosine + Ribose 1-phosphate -> Phosphate + Cytidine in the cytosol. Cytidine:orthophosphate alpha-D-ribosyltransferase (EC 2.4.2.2), encoded by ssb:SSUBM407_0846.
- UTP + Cytidine <-> UDP + CMP + H+ in the cytosol. UTP:cytidine 5'-phosphotransferase (EC 2.7.1.48), encoded by ssb:SSUBM407_1521.
- ATP + Cytidine <-> ADP + CMP + H+ in the cytosol. ATP:cytidine 5'-phosphotransferase (EC 2.7.1.-, 2.7.1.213, 2.7.1.48), encoded by ssb:SSUBM407_1521.
- GTP + Cytidine <-> GDP + CMP + H+ in the cytosol. GTP:cytidine 5'-phosphotransferase (EC 2.7.1.-, 2.7.1.48), encoded by ssb:SSUBM407_1521.
- ATP + CMP + H+ <-> ADP + CDP in the cytosol. Cytidylate Kinase (EC 2.7.4.14, 2.7.4.25), encoded by ssu:SSU05_1271.
- ATP + CDP <-> ADP + CTP in the cytosol. ATP:CDP phosphotransferase (EC 2.7.4.6), encoded by mig:Metig_1455 or ssq:SSUD9_0988.
- Orotidylic acid + PPi + H+ <-> PRPP + Orotate in the cytosol. OPRT (EC 2.4.2.10), encoded by ssf:SSUA7_0882.
- S-Dihydroorotate + NAD <-> Orotate + NADH + H+ in the cytosol. (S)-Dihydroorotate:Nad+ Oxidoreductase (EC 1.3.1.14, 1.3.3.2), encoded by ssk:SSUD12_0876 or cob:COB47_1173.
- 2',3'-Cyclic UMP + H2O <-> 3'-UMP + H+ in the cytosol. 2',3'-Cyclic UMP 3'-nucleotidohydrolase (EC 3.1.4.16), encoded by ssus:NJAUSS_0941 or sst:SSUST3_1934 or bcir:C2I06_22655.
- H2O + 3'-UMP -> Phosphate + Uridine in the cytosol. 3'-nucleotidase (3'-UMP) (EC 3.1.3.6), encoded by ssus:NJAUSS_0941 or sst:SSUST3_1934 or bcir:C2I06_22655.
- 2',3'-Cyclic CMP + H2O <-> 3'-CMP + H+ in the cytosol. 2',3'-Cyclic CMP 3'-nucleotidohydrolase (EC 3.1.4.16), encoded by ssus:NJAUSS_0941 or sst:SSUST3_1934 or bcir:C2I06_22655.
- H2O + 3'-CMP -> Phosphate + Cytidine in the cytosol. 3'-nucleotidase (3'-cMP) (EC 3.1.3.6), encoded by ssus:NJAUSS_0941 or sst:SSUST3_1934 or bcir:C2I06_22655.
- H2O + 2 ATP + L-Glutamine + H2CO3 -> 2 ADP + Phosphate + L-Glutamate + 2 H+ + Carbamoylphosphate in the cytosol. CARBPSYN-RXN (EC 6.3.5.5), encoded by ssut:TL13_1021 or haxi:HAALTHF_04080n or ttk:TST_1061 or ssk:SSUD12_1010.
- L-Aspartate + Carbamoylphosphate -> N-Carbamoyl-L-aspartate + Phosphate + H+ in the cytosol. ASPCARBTRANS-RXN (EC 2.1.3.2), encoded by sst:SSUST3_0926 or smag:AN936_04810.
- H+ + N-Carbamoyl-L-aspartate <-> H2O + S-Dihydroorotate in the cytosol. Dihydroorotase (EC 3.5.2.3), encoded by sst:SSUST3_1038.
- O2 + S-Dihydroorotate -> H2O2 + Orotate in the cytosol. Dihydroorotate Dehydrogenase (Ambiguous) (EC 1.3.3.1, 1.3.98.1), encoded by ssq:SSUD9_0275.
- UppppU + H2O -> UTP + H+ + UMP in the cytosol. P1,P4-Bis(5'-Uridyl)-Tetraphosphate Uridylohydrolase (EC 3.6.1.17), encoded by pyw:PYWP30_01139.
- H2O + ATP + L-Glutamine + UTP -> ADP + Phosphate + L-Glutamate + CTP + 2 H+ in the cytosol. CTP synthase (EC 6.3.4.2), encoded by ssb:SSUBM407_0301.
- ATP + NH3 + UTP -> ADP + Phosphate + CTP + 2 H+ in the cytosol. Utp:Ammonia Ligase (Adp-Forming) (EC 6.3.4.2), encoded by ssb:SSUBM407_0301.
- ATP + UDP <-> ADP + UTP in the cytosol. ATP:UDP phosphotransferase (EC 2.7.4.6), encoded by mig:Metig_1455 or ssq:SSUD9_0988.
- 2'-Deoxy-5-hydroxymethylcytidine-5'-diphosphate + ATP <-> 2'-Deoxy-5-hydroxymethylcytidine-5'-triphosphate + ADP in the cytosol. Atp:2'-Deoxy-5-Hydroxymethylcytidine-5'-Diphosphate Phosphotransferase (EC 2.7.4.6), encoded by mig:Metig_1455 or ssq:SSUD9_0988.
- H+ + Orotidylic acid -> CO2 + UMP in the cytosol. ODCase (EC 4.1.1.23), encoded by sst:SSUST3_1043.
- (2Z)-3-(carbamoylamino)prop-2-eneperoxoic acid + H2O <-> (2Z)-3-aminoprop-2-eneperoxoic acid + H+ + Carbamate in the cytosol. (Z)-3-ureidoacrylate-peracid amidohydrolase (EC 3.5.1.-, 3.5.1.110), encoded by pig:EGT29_02725.
- (2Z)-3-(carbamoylamino)prop-2-enoate + H2O -> (2Z)-3-aminoprop-2-enoate + H+ + Carbamate in the cytosol. Ureidoacrylate Amidohydrolase (EC 3.5.1.110), encoded by pig:EGT29_02725.
- Hydracrylic acid + NADP <-> 3-Oxopropanoate + NADPH + H+ in the cytosol. 3-Hydroxypropionate:Nadp+ Oxidoreductase (EC 1.1.1.-, 1.1.1.298), encoded by stj:SALIVA_0753.

Genes: ssb:SSUBM407_0740, sst:SSUST3_1221, jpo:G7058_09485, abi:Aboo_1160, thm:CL1_0862, sst:SSUST3_1947, sgo:SGO_0096, ssus:NJAUSS_0941, sgg:SGGBAA2069_c11720, bih:BIP78_1623, bcir:C2I06_22655, tco:Theco_1499, ssui:T15_1540, paeq:R50912_06795, ssk:SSUD12_0876, cob:COB47_1173, ssb:SSUBM407_1098, sst:SSUST3_1394, ssu:SSU05_1271, ssi:SSU1160, upi:EJG51_003790, ccur:IAR63_01825, ssu:SSU05_1737, mhad:B586_16720, ssf:SSUA7_0882, sst:SSUST3_1934, ssf:SSUA7_0774, sagp:V193_04415, fpr:FP2_09840, ssb:SSUBM407_0848, sst:SSUST3_0926, smag:AN936_04810, sst:SSUST3_0981, ssq:SSUD9_0275, ssut:TL13_1021, haxi:HAALTHF_04080n, ttk:TST_1061, ssk:SSUD12_1010, ssb:SSUBM407_1142, ssa:SSA_2046, ssb:SSUBM407_1344, sst:SSUST3_1309, ssb:SSUBM407_0846, ssb:SSUBM407_1521, pyw:PYWP30_01139, ssb:SSUBM407_0301, ssk:SSUD12_1580, sst:SSUST3_0822, kqi:F1D05_37575, sst:SSUST3_1883, ssb:SSUBM407_1590, ntr:B0W44_04475, sst:SSUST3_1038, mig:Metig_1455, ssq:SSUD9_0988, sst:SSUST3_1043, pig:EGT29_02725, stj:SALIVA_0753

Subsystem: Pyrimidine metabolism